A KEGG organism pathway
Organism: Streptomyces cavourensis (Prokaryotes > Bacteria > Actinomycetota > Streptomyces)
Projected from a reference pathway through KEGG orthologs, so not all of it need apply to this organism.

Reaction sequence 1
1. beta-D-Glucose 6-phosphate => D-Glucono-1,5-lactone 6-phosphate. beta-D-Glucose 6-phosphate + NADP+ <=> D-Glucono-1,5-lactone 6-phosphate + NADPH + H+ (R02736, EC 1.1.1.363, 1.1.1.49). Catalysed by glucose-6-phosphate 1-dehydrogenase: CVT27_06265, zwf (CVT27_26340). Alternatively: beta-D-Glucose 6-phosphate + NAD+ <=> D-Glucono-1,5-lactone 6-phosphate + NADH + H+ (R10907, EC 1.1.1.363). Catalysed by glucose-6-phosphate 1-dehydrogenase: CVT27_06265, zwf.
2. D-Glucono-1,5-lactone 6-phosphate => 6-Phospho-D-gluconate. D-Glucono-1,5-lactone 6-phosphate + H2O <=> 6-Phospho-D-gluconate (R02035, EC 3.1.1.31). Catalysed by 6-phosphogluconolactonase: pgl (CVT27_06275).
3. 6-Phospho-D-gluconate => D-Ribulose 5-phosphate. 6-Phospho-D-gluconate + NADP+ <=> D-Ribulose 5-phosphate + CO2 + NADPH + H+ (R01528, EC 1.1.1.44). Catalysed by 6-phosphogluconate dehydrogenase: gnd (CVT27_16310), CVT27_30885. Alternatively: 6-Phospho-D-gluconate + NAD+ <=> D-Ribulose 5-phosphate + CO2 + NADH + H+ (R10221, EC 1.1.1.343). Catalysed by 6-phosphogluconate dehydrogenase: gnd, CVT27_30885.
4. D-Ribulose 5-phosphate <=> D-Xylulose 5-phosphate (R01529, EC 5.1.3.1). Catalysed by ribulose-phosphate 3-epimerase: rpe (CVT27_03900).
5. From the product of step 3: D-Ribulose 5-phosphate <=> D-Ribose 5-phosphate. D-Ribose 5-phosphate <=> D-Ribulose 5-phosphate (R01056, EC 5.3.1.6). Catalysed by ribose 5-phosphate isomerase B: CVT27_09705.
6. D-Ribose 5-phosphate + D-Xylulose 5-phosphate <=> Sedoheptulose 7-phosphate + D-Glyceraldehyde 3-phosphate. Sedoheptulose 7-phosphate + D-Glyceraldehyde 3-phosphate <=> D-Ribose 5-phosphate + D-Xylulose 5-phosphate (R01641, EC 2.2.1.1). Catalysed by transketolase: CVT27_06255, CVT27_09740, CVT27_30205, CVT27_30210.
7. Sedoheptulose 7-phosphate + D-Glyceraldehyde 3-phosphate <=> D-Erythrose 4-phosphate + D-Fructose 6-phosphate (R08575, EC 2.2.1.2). Catalysed by transaldolase: tal (CVT27_06260), CVT27_28400, CVT27_28420.
8. D-Erythrose 4-phosphate + D-Xylulose 5-phosphate <=> D-Fructose 6-phosphate + D-Glyceraldehyde 3-phosphate. D-Fructose 6-phosphate + D-Glyceraldehyde 3-phosphate <=> D-Erythrose 4-phosphate + D-Xylulose 5-phosphate (R01067, EC 2.2.1.1). Catalysed by transketolase: CVT27_06255, CVT27_09740, CVT27_30205, CVT27_30210.
9. D-Fructose 6-phosphate <=> alpha-D-Glucose 6-phosphate. alpha-D-Glucose 6-phosphate <=> D-Fructose 6-phosphate (R13199, EC 5.3.1.9). Catalysed by glucose-6-phosphate isomerase: CVT27_06300.
10. alpha-D-Glucose 6-phosphate <=> beta-D-Glucose 6-phosphate (R02739, EC 5.3.1.9). Catalysed by glucose-6-phosphate isomerase: CVT27_06300.

Reaction sequence 2
1. alpha-D-Glucose => alpha-D-Glucose 6-phosphate. ATP + alpha-D-Glucose <=> ADP + alpha-D-Glucose 6-phosphate (R01786, EC 2.7.1.2). Catalysed by glucokinase: CVT27_02100, CVT27_07325, CVT27_18705, CVT27_28525. Alternatively: Polyphosphate + alpha-D-Glucose <=> Polyphosphate + alpha-D-Glucose 6-phosphate (R02189, EC 2.7.1.63). Catalysed by polyphosphate glucokinase: CVT27_22410.
2. alpha-D-Glucose 6-phosphate <=> D-Fructose 6-phosphate. Reaction R13199 (CVT27_06300), as in step 9 of reaction sequence 1.
3. D-Fructose 6-phosphate => D-Fructose 1,6-bisphosphate. ATP + D-Fructose 6-phosphate <=> ADP + D-Fructose 1,6-bisphosphate (R00756, EC 2.7.1.11). Catalysed by ATP-dependent phosphofructokinase / diphosphate-dependent phosphofructokinase: CVT27_02940, CVT27_24250.
4. D-Fructose 1,6-bisphosphate <=> Glycerone phosphate + D-Glyceraldehyde 3-phosphate (R01068, EC 4.1.2.13). Catalysed by fructose-bisphosphate aldolase, class II: CVT27_14955, CVT27_32660.
5. Glycerone phosphate <=> D-Glyceraldehyde 3-phosphate. D-Glyceraldehyde 3-phosphate <=> Glycerone phosphate (R01015, EC 5.3.1.1). Catalysed by triosephosphate isomerase (TIM): CVT27_06315.
6. D-Glyceraldehyde 3-phosphate <=> 3-Phospho-D-glyceroyl phosphate. D-Glyceraldehyde 3-phosphate + Orthophosphate + NAD+ <=> 3-Phospho-D-glyceroyl phosphate + NADH + H+ (R01061, EC 1.2.1.12). Catalysed by glyceraldehyde 3-phosphate dehydrogenase (phosphorylating): gap (CVT27_06325), CVT27_30130.
7. 3-Phospho-D-glyceroyl phosphate <=> 3-Phospho-D-glycerate. ATP + 3-Phospho-D-glycerate <=> ADP + 3-Phospho-D-glyceroyl phosphate (R01512, EC 2.7.2.3). Catalysed by phosphoglycerate kinase: pgk (CVT27_06320).
8. 3-Phospho-D-glycerate <=> 2-Phospho-D-glycerate. 2-Phospho-D-glycerate <=> 3-Phospho-D-glycerate (R01518, EC 5.4.2.11, 5.4.2.12). Catalysed by 2,3-bisphosphoglycerate-dependent phosphoglycerate mutase: CVT27_18360; 2,3-bisphosphoglycerate-independent phosphoglycerate mutase: CVT27_01215.
9. 2-Phospho-D-glycerate <=> Phosphoenolpyruvate. 2-Phospho-D-glycerate <=> Phosphoenolpyruvate + H2O (R00658, EC 4.2.1.11). Catalysed by enolase 1/2/3: CVT27_12025, CVT27_22550.
10. Phosphoenolpyruvate => Pyruvate. ATP + Pyruvate <=> ADP + Phosphoenolpyruvate (R00200, EC 2.7.1.40). Catalysed by pyruvate kinase: pyk (CVT27_06605), pyk (CVT27_24235).

Reaction sequence 3
1. Acetyl-CoA + Oxaloacetate <=> Citrate. Citrate + CoA <=> Acetyl-CoA + H2O + Oxaloacetate (R00351, EC 2.3.3.1, 2.3.3.5). Catalysed by citrate synthase: CVT27_10105, CVT27_14200, CVT27_19600, CVT27_26445, CVT27_26450, CVT27_30535.
2. Citrate => Isocitrate. Citrate <=> cis-Aconitate + H2O (R01325, EC 4.2.1.3). Catalysed by aconitate hydratase: acnA (CVT27_14205), acnA (CVT27_27265). Then: Isocitrate <=> cis-Aconitate + H2O (R01900, EC 4.2.1.3). Catalysed by aconitate hydratase: acnA. Alternatively: Citrate <=> Isocitrate (R01324, EC 4.2.1.3). Catalysed by aconitate hydratase: acnA.
3. Isocitrate => 2-Oxoglutarate. Isocitrate + NADP+ <=> Oxalosuccinate + NADPH + H+ (R01899, EC 1.1.1.42). Catalysed by isocitrate dehydrogenase: CVT27_28700. Then: Oxalosuccinate <=> 2-Oxoglutarate + CO2 (R00268, EC 1.1.1.42). Catalysed by isocitrate dehydrogenase: CVT27_28700. Alternatively: Isocitrate + NADP+ <=> 2-Oxoglutarate + CO2 + NADPH + H+ (R00267, EC 1.1.1.42). Catalysed by isocitrate dehydrogenase: CVT27_28700.
4. 2-Oxoglutarate + Enzyme N6-(lipoyl)lysine => [Dihydrolipoyllysine-residue succinyltransferase] S-succinyldihydrolipoyllysine. 2-Oxoglutarate + Thiamin diphosphate <=> 3-Carboxy-1-hydroxypropyl-ThPP + CO2 (R00621, EC 1.2.4.2). Catalysed by multifunctional 2-oxoglutarate metabolism enzyme: kgd (CVT27_23620). Then: 3-Carboxy-1-hydroxypropyl-ThPP + Enzyme N6-(lipoyl)lysine <=> [Dihydrolipoyllysine-residue succinyltransferase] S-succinyldihydrolipoyllysine + Thiamin diphosphate (R03316, EC 1.2.4.2). Catalysed by multifunctional 2-oxoglutarate metabolism enzyme: kgd. Alternatively: 2-Oxoglutarate + Enzyme N6-(lipoyl)lysine <=> [Dihydrolipoyllysine-residue succinyltransferase] S-succinyldihydrolipoyllysine + CO2 (R01700, EC 1.2.4.2). Catalysed by multifunctional 2-oxoglutarate metabolism enzyme: kgd.
5. [Dihydrolipoyllysine-residue succinyltransferase] S-succinyldihydrolipoyllysine => Succinyl-CoA + Enzyme N6-(dihydrolipoyl)lysine. Succinyl-CoA + Enzyme N6-(dihydrolipoyl)lysine <=> CoA + [Dihydrolipoyllysine-residue succinyltransferase] S-succinyldihydrolipoyllysine (R02570, EC 2.3.1.61). Catalysed by multifunctional 2-oxoglutarate metabolism enzyme: kgd.
6. Enzyme N6-(dihydrolipoyl)lysine => Enzyme N6-(lipoyl)lysine. Enzyme N6-(dihydrolipoyl)lysine + NAD+ <=> Enzyme N6-(lipoyl)lysine + NADH + H+ (R07618, EC 1.8.1.4). Catalysed by dihydrolipoyl dehydrogenase: lpdA (CVT27_07570).
  Alternative to steps 4-5: 2-Oxoglutarate <=> Succinyl-CoA. 2 Reduced ferredoxin + Succinyl-CoA + CO2 + 2 H+ <=> 2 Oxidized ferredoxin + 2-Oxoglutarate + CoA (R01197, EC 1.2.7.11, 1.2.7.3). Catalysed by 2-oxoglutarate/2-oxoacid ferredoxin oxidoreductase subunit alpha: CVT27_20370; 2-oxoglutarate/2-oxoacid ferredoxin oxidoreductase subunit beta: CVT27_20365.
7. Succinyl-CoA <=> Succinate. ATP + Succinate + CoA <=> ADP + Orthophosphate + Succinyl-CoA (R00405, EC 6.2.1.5). Catalysed by succinyl-CoA synthetase alpha subunit: CVT27_21300; succinyl-CoA synthetase beta subunit: CVT27_21295.
8. Succinate <=> Fumarate. Quinone + Succinate <=> Hydroquinone + Fumarate (R02164, EC 1.3.5.1). Catalysed by succinate dehydrogenase flavoprotein subunit: CVT27_21455, sdhA (CVT27_31160); succinate dehydrogenase iron-sulfur subunit: CVT27_21450, CVT27_31165; succinate dehydrogenase cytochrome b subunit: sdhC (CVT27_21465), CVT27_31155; succinate dehydrogenase membrane anchor subunit: CVT27_21460.
9. Fumarate <=> (S)-Malate. (S)-Malate <=> Fumarate + H2O (R01082, EC 4.2.1.2). Catalysed by fumarate hydratase, class I: CVT27_22360; fumarate hydratase, class II: aspA (CVT27_22345).
10. (S)-Malate <=> Oxaloacetate. (S)-Malate + NAD+ <=> Oxaloacetate + NADH + H+ (R00342, EC 1.1.1.37). Catalysed by malate dehydrogenase: CVT27_21355.

Reaction sequence 4 (genes listed for only part of it)
1. Oxaloacetate + Propanoyl-CoA <=> 2-Methylcitrate. 2-Methylcitrate + CoA <=> Propanoyl-CoA + Oxaloacetate + H2O (R00931, EC 2.3.3.5). Catalysed by 2-methylcitrate synthase: CVT27_30535.
2. 2-Methylcitrate => 2-Methyl-trans-aconitate. Reaction R11263. No gene is listed for this step.
3. 2-Methyl-trans-aconitate => (Z)-But-2-ene-1,2,3-tricarboxylate. Reaction R11264. No gene is listed for this step.
  Alternative to steps 2-3: 2-Methylcitrate => (Z)-But-2-ene-1,2,3-tricarboxylate. 2-Methylcitrate <=> (Z)-But-2-ene-1,2,3-tricarboxylate + H2O (R04424, EC 4.2.1.79). Catalysed by 2-methylcitrate dehydratase: CVT27_30530.
4. (Z)-But-2-ene-1,2,3-tricarboxylate <=> (2S,3R)-3-Hydroxybutane-1,2,3-tricarboxylate. (2S,3R)-3-Hydroxybutane-1,2,3-tricarboxylate <=> (Z)-But-2-ene-1,2,3-tricarboxylate + H2O (R04425, EC 4.2.1.99). Catalysed by aconitate hydratase A / 2-methylisocitrate dehydratase: acnA.
5. (2S,3R)-3-Hydroxybutane-1,2,3-tricarboxylate <=> Succinate. (2S,3R)-3-Hydroxybutane-1,2,3-tricarboxylate <=> Pyruvate + Succinate (R00409, EC 4.1.3.30). Catalysed by isocitrate/methylisocitrate lyase: CVT27_00855.
6. Succinate <=> Fumarate. Reaction R02164 (CVT27_21455, sdhA, CVT27_21450, CVT27_31165, sdhC, CVT27_31155, CVT27_21460), as in step 8 of reaction sequence 3.
7. Fumarate <=> (S)-Malate. Reaction R01082 (CVT27_22360, aspA), as in step 9 of reaction sequence 3.
8. (S)-Malate <=> Oxaloacetate. Reaction R00342 (CVT27_21355), as in step 10 of reaction sequence 3.

Reaction sequence 5
1. Acetyl-CoA + Oxaloacetate <=> Citrate. Reaction R00351 (CVT27_10105, CVT27_14200, CVT27_19600, CVT27_26445, CVT27_26450, CVT27_30535), as in step 1 of reaction sequence 3.
2. Citrate => cis-Aconitate. Reaction R01325 (acnA), as in step 2 of reaction sequence 3.
3. cis-Aconitate => Isocitrate. Reaction R01900 (acnA), as in step 2 of reaction sequence 3.
4. Isocitrate => Glyoxylate. Isocitrate <=> Succinate + Glyoxylate (R00479, EC 4.1.3.1). Catalysed by isocitrate/methylisocitrate lyase: CVT27_00855.
5. Acetyl-CoA + Glyoxylate <=> (S)-Malate. (S)-Malate + CoA <=> Acetyl-CoA + H2O + Glyoxylate (R00472, EC 2.3.3.9). Catalysed by malate synthase: CVT27_00850, CVT27_28280.
6. (S)-Malate <=> Oxaloacetate. Reaction R00342 (CVT27_21355), as in step 10 of reaction sequence 3.

Reaction sequence 6
1. Glycine + Lipoylprotein <=> [Protein]-S8-aminomethyldihydrolipoyllysine + CO2 (R03425, EC 1.4.4.2). Catalysed by glycine cleavage system P protein (glycine dehydrogenase): CVT27_03495.
2. [Protein]-S8-aminomethyldihydrolipoyllysine + Tetrahydrofolate <=> Dihydrolipoylprotein + 5,10-Methylenetetrahydrofolate + Ammonia (R04125, EC 2.1.2.10). Catalysed by glycine cleavage system T protein (aminomethyltransferase): gcvT (CVT27_24685).
3. Dihydrolipoylprotein => Lipoylprotein. Dihydrolipoylprotein + NAD+ <=> Lipoylprotein + NADH + H+ (R03815, EC 1.8.1.4). Catalysed by dihydrolipoyl dehydrogenase: lpdA.
4. From the substrate of step 2: Glycine + Tetrahydrofolate => Ammonia + 5,10-Methylenetetrahydrofolate. Glycine + Tetrahydrofolate + NAD+ <=> 5,10-Methylenetetrahydrofolate + Ammonia + CO2 + NADH + H+ (R01221, EC 1.4.1.27). Catalysed by glycine cleavage system P protein (glycine dehydrogenase): CVT27_03495; dihydrolipoyl dehydrogenase: lpdA; glycine cleavage system T protein (aminomethyltransferase): gcvT; glycine cleavage system H protein: gcvH (CVT27_24680).

Reaction sequence 7
1. 3-Phospho-D-glycerate => 3-Phosphonooxypyruvate. 3-Phospho-D-glycerate + NAD+ <=> 3-Phosphonooxypyruvate + NADH + H+ (R01513, EC 1.1.1.95). Catalysed by D-3-phosphoglycerate dehydrogenase / 2-oxoglutarate reductase: CVT27_24885.
2. 3-Phosphonooxypyruvate => O-Phospho-L-serine. O-Phospho-L-serine + 2-Oxoglutarate <=> 3-Phosphonooxypyruvate + L-Glutamate (R04173, EC 2.6.1.52). Catalysed by phosphoserine aminotransferase: CVT27_19385.
3. O-Phospho-L-serine => L-Serine. O-Phospho-L-serine + H2O <=> L-Serine + Orthophosphate (R00582, EC 3.1.3.3). Catalysed by phosphoserine phosphatase: serB (CVT27_05750).

Reaction sequence 8
1. Propanoyl-CoA => (S)-Methylmalonyl-CoA. ATP + Propanoyl-CoA + HCO3- <=> ADP + Orthophosphate + (S)-Methylmalonyl-CoA (R01859, EC 6.4.1.3). Catalysed by acetyl-CoA/propionyl-CoA/long-chain acyl-CoA carboxylase, biotin carboxylase, biotin carboxyl carrier protein: CVT27_18190, CVT27_21785; propionyl-CoA/long-chain acyl-CoA carboxylase carboxyl transferase subunit: CVT27_21810; acyl-CoA carboxylase epsilon subunit: CVT27_21805.
2. (S)-Methylmalonyl-CoA => (R)-Methylmalonyl-CoA. (R)-Methylmalonyl-CoA <=> (S)-Methylmalonyl-CoA (R02765, EC 5.1.99.1). Catalysed by methylmalonyl-CoA/ethylmalonyl-CoA epimerase: mce (CVT27_24080).
3. (R)-Methylmalonyl-CoA <=> Succinyl-CoA (R00833, EC 5.4.99.2). Catalysed by methylmalonyl-CoA mutase: CVT27_00755, CVT27_00760.

Reaction sequence 9
1. Acetyl-CoA <=> Acetyl phosphate. Acetyl-CoA + Orthophosphate <=> CoA + Acetyl phosphate (R00230, EC 2.3.1.8). Catalysed by phosphate acetyltransferase: CVT27_24245.
2. Acetyl phosphate <=> Acetate. ATP + Acetate <=> ADP + Acetyl phosphate (R00315, EC 2.7.2.1). Catalysed by acetate kinase: CVT27_24240.

Reaction sequence 10 (genes listed for only part of it)
1. CO2 + D-Ribulose 1,5-bisphosphate => 3-Phospho-D-glycerate. Reaction R00024. No gene is listed for this step.
2. 3-Phospho-D-glycerate <=> 3-Phospho-D-glyceroyl phosphate. Reaction R01512 (pgk), as in step 7 of reaction sequence 2.
3. 3-Phospho-D-glyceroyl phosphate <=> D-Glyceraldehyde 3-phosphate. Reaction R01061 (gap, CVT27_30130), as in step 6 of reaction sequence 2.
4. D-Glyceraldehyde 3-phosphate <=> Glycerone phosphate. Reaction R01015 (CVT27_06315), as in step 5 of reaction sequence 2.
5. D-Glyceraldehyde 3-phosphate + Glycerone phosphate <=> D-Fructose 1,6-bisphosphate. Reaction R01068 (CVT27_14955, CVT27_32660), as in step 4 of reaction sequence 2.
6. D-Fructose 1,6-bisphosphate => D-Fructose 6-phosphate. D-Fructose 1,6-bisphosphate + H2O <=> D-Fructose 6-phosphate + Orthophosphate (R00762, EC 3.1.3.11). Catalysed by fructose-1,6-bisphosphatase II: glpX (CVT27_22375).
7. D-Fructose 6-phosphate + D-Glyceraldehyde 3-phosphate <=> D-Erythrose 4-phosphate + D-Xylulose 5-phosphate. Reaction R01067 (CVT27_06255, CVT27_09740, CVT27_30205, CVT27_30210), as in step 8 of reaction sequence 1.
8. D-Erythrose 4-phosphate + Glycerone phosphate => Sedoheptulose 1,7-bisphosphate. Sedoheptulose 1,7-bisphosphate <=> Glycerone phosphate + D-Erythrose 4-phosphate (R01829, EC 4.1.2.13). Catalysed by fructose-bisphosphate aldolase, class II: CVT27_14955, CVT27_32660.
9. From the product of step 7: D-Erythrose 4-phosphate + D-Fructose 6-phosphate <=> Sedoheptulose 7-phosphate + D-Glyceraldehyde 3-phosphate. Reaction R08575 (tal, CVT27_28400, CVT27_28420), as in step 7 of reaction sequence 1.
10. From the product of step 8: Sedoheptulose 1,7-bisphosphate => Sedoheptulose 7-phosphate. Reaction R01845. No gene is listed for this step.
11. Sedoheptulose 7-phosphate + D-Glyceraldehyde 3-phosphate <=> D-Ribose 5-phosphate + D-Xylulose 5-phosphate. Reaction R01641 (CVT27_06255, CVT27_09740, CVT27_30205, CVT27_30210), as in step 6 of reaction sequence 1.
12. D-Ribose 5-phosphate <=> D-Ribulose 5-phosphate. Reaction R01056 (CVT27_09705), as in step 5 of reaction sequence 1.
13. From the product of step 11: D-Xylulose 5-phosphate <=> D-Ribulose 5-phosphate. Reaction R01529 (rpe), as in step 4 of reaction sequence 1.
14. D-Ribulose 5-phosphate => D-Ribulose 1,5-bisphosphate. Reaction R01523. No gene is listed for this step.

Reaction sequence 11 (genes listed for only part of it)
1. Acetyl-CoA <=> Pyruvate. 2 Reduced ferredoxin + Acetyl-CoA + CO2 + 2 H+ <=> 2 Oxidized ferredoxin + Pyruvate + CoA (R01196, EC 1.2.7.11). Catalysed by 2-oxoglutarate/2-oxoacid ferredoxin oxidoreductase subunit alpha: CVT27_20370; 2-oxoglutarate/2-oxoacid ferredoxin oxidoreductase subunit beta: CVT27_20365.
2. Pyruvate => Phosphoenolpyruvate. ATP + Pyruvate + Orthophosphate <=> AMP + Phosphoenolpyruvate + Diphosphate (R00206, EC 2.7.9.1). Catalysed by pyruvate, orthophosphate dikinase: CVT27_08965.
3. Phosphoenolpyruvate => Oxaloacetate. Orthophosphate + Oxaloacetate <=> H2O + Phosphoenolpyruvate + CO2 (R00345, EC 4.1.1.31). Catalysed by phosphoenolpyruvate carboxylase: CVT27_12330.
4. Oxaloacetate <=> (S)-Malate. Reaction R00342 (CVT27_21355), as in step 10 of reaction sequence 3.
5. (S)-Malate <=> Fumarate. Reaction R01082 (CVT27_22360, aspA), as in step 9 of reaction sequence 3.
6. Fumarate <=> Succinate. Reaction R02164 (CVT27_21455, sdhA, CVT27_21450, CVT27_31165, sdhC, CVT27_31155, CVT27_21460), as in step 8 of reaction sequence 3.
7. Succinate <=> Succinyl-CoA. Reaction R00405 (CVT27_21300, CVT27_21295), as in step 7 of reaction sequence 3.
8. Succinyl-CoA <=> 2-Oxoglutarate. Reaction R01197 (CVT27_20370, CVT27_20365), as in the alternative to steps 4-5 of reaction sequence 3.
9. 2-Oxoglutarate <=> Isocitrate. Reaction R00267 (CVT27_28700), as in step 3 of reaction sequence 3.
10. Isocitrate => cis-Aconitate. Reaction R01900 (acnA), as in step 2 of reaction sequence 3.
11. cis-Aconitate => Citrate. Reaction R01325 (acnA), as in step 2 of reaction sequence 3.
12. Citrate => (3S)-Citryl-CoA. Reaction R01322. No gene is listed for this step.
13. (3S)-Citryl-CoA => Oxaloacetate + Acetyl-CoA. Reaction R00354. No gene is listed for this step.

Reaction sequence 12 (genes listed for only part of it)
1. D-Gluconic acid => 2-Dehydro-3-deoxy-D-gluconate. Reaction R01538. No gene is listed for this step.
2. 2-Dehydro-3-deoxy-D-gluconate => 2-Dehydro-3-deoxy-6-phospho-D-gluconate. ATP + 2-Dehydro-3-deoxy-D-gluconate <=> ADP + 2-Dehydro-3-deoxy-6-phospho-D-gluconate (R01541, EC 2.7.1.45). Catalysed by 2-dehydro-3-deoxygluconokinase: CVT27_22115.
3. 2-Dehydro-3-deoxy-6-phospho-D-gluconate <=> D-Glyceraldehyde 3-phosphate + Pyruvate (R05605, EC 4.1.2.14). Catalysed by 2-dehydro-3-deoxyphosphogluconate aldolase / (4S)-4-hydroxy-2-oxoglutarate aldolase: CVT27_08180.
4. D-Glyceraldehyde 3-phosphate <=> 3-Phospho-D-glyceroyl phosphate. Reaction R01061 (gap, CVT27_30130), as in step 6 of reaction sequence 2.
5. 3-Phospho-D-glyceroyl phosphate <=> 3-Phospho-D-glycerate. Reaction R01512 (pgk), as in step 7 of reaction sequence 2.

Further reactions
  Acetyl-CoA => Malonyl-CoA. ATP + Acetyl-CoA + HCO3- <=> ADP + Orthophosphate + Malonyl-CoA (R00742, EC 6.4.1.2). Catalysed by acetyl-CoA/propionyl-CoA/long-chain acyl-CoA carboxylase, biotin carboxylase, biotin carboxyl carrier protein: CVT27_18190, CVT27_21785.
  3-Hydroxypropionyl-CoA => Propenoyl-CoA. 3-Hydroxypropionyl-CoA <=> Propenoyl-CoA + H2O (R03045, EC 4.2.1.17). Catalysed by 3-hydroxyacyl-CoA dehydrogenase / enoyl-CoA hydratase / 3-hydroxybutyryl-CoA epimerase: CVT27_29870.
  Crotonoyl-CoA <=> (S)-3-Hydroxybutanoyl-CoA. (S)-3-Hydroxybutanoyl-CoA <=> Crotonoyl-CoA + H2O (R03026, EC 4.2.1.17). Catalysed by 3-hydroxyacyl-CoA dehydrogenase / enoyl-CoA hydratase / 3-hydroxybutyryl-CoA epimerase: CVT27_29870.
  (S)-3-Hydroxybutanoyl-CoA <=> Acetoacetyl-CoA. (S)-3-Hydroxybutanoyl-CoA + NAD+ <=> Acetoacetyl-CoA + NADH + H+ (R01975, EC 1.1.1.35). Catalysed by 3-hydroxyacyl-CoA dehydrogenase / enoyl-CoA hydratase / 3-hydroxybutyryl-CoA epimerase: CVT27_29870.
  Acetoacetyl-CoA <=> Acetyl-CoA. 2 Acetyl-CoA <=> CoA + Acetoacetyl-CoA (R00238, EC 2.3.1.16, 2.3.1.9). Catalysed by acetyl-CoA C-acetyltransferase: CVT27_00480, CVT27_06740, CVT27_08430, CVT27_11960, CVT27_13300, CVT27_24085, CVT27_27855, CVT27_29865.
  (2S)-Ethylmalonyl-CoA <=> (2R)-Ethylmalonyl-CoA (R09979, EC 5.1.99.1). Catalysed by methylmalonyl-CoA/ethylmalonyl-CoA epimerase: mce.
  (2R)-Ethylmalonyl-CoA <=> (2S)-Methylsuccinyl-CoA (R09292, EC 5.4.99.63). Catalysed by ethylmalonyl-CoA mutase: CVT27_29035.
  Hydrogen peroxide => Oxygen. 2 Hydrogen peroxide <=> Oxygen + 2 H2O (R00009, EC 1.11.1.6). Catalysed by catalase: CVT27_01445, CVT27_23175, CVT27_25095, CVT27_28155.
  Glycine => L-Serine. 5,10-Methylenetetrahydrofolate + Glycine + H2O <=> Tetrahydrofolate + L-Serine (R00945, EC 2.1.2.1). Catalysed by glycine hydroxymethyltransferase: CVT27_23925, CVT27_24675, glyA (CVT27_28125).
  (S)-Malate <=> Pyruvate. (S)-Malate + NAD+ <=> Pyruvate + CO2 + NADH + H+ (R00214, EC 1.1.1.38). Catalysed by malate dehydrogenase (oxaloacetate-decarboxylating): CVT27_11315, CVT27_23570.
  Acetate => Acetyl-CoA. ATP + Acetate + CoA <=> AMP + Diphosphate + Acetyl-CoA (R00235, EC 6.2.1.1). Catalysed by acetyl-CoA synthetase: acs (CVT27_14365), CVT27_19885, CVT27_28065.
  10-Formyltetrahydrofolate => 5,10-Methenyltetrahydrofolate. 5,10-Methenyltetrahydrofolate + H2O <=> 10-Formyltetrahydrofolate + H+ (R01655, EC 3.5.4.9). Catalysed by methylenetetrahydrofolate dehydrogenase (NADP+) / methenyltetrahydrofolate cyclohydrolase: CVT27_21340.
  5,10-Methenyltetrahydrofolate => 5,10-Methylenetetrahydrofolate. 5,10-Methylenetetrahydrofolate + NADP+ <=> 5,10-Methenyltetrahydrofolate + NADPH (R01220, EC 1.5.1.5). Catalysed by methylenetetrahydrofolate dehydrogenase (NADP+) / methenyltetrahydrofolate cyclohydrolase: CVT27_21340.
  5,10-Methylenetetrahydrofolate => 5-Methyltetrahydrofolate. 5-Methyltetrahydrofolate + NAD+ <=> 5,10-Methylenetetrahydrofolate + NADH + H+ (R07168, EC 1.5.1.54). Catalysed by methylenetetrahydrofolate reductase (NADH): metF (CVT27_07210).
  Propanoyl-CoA => Propenoyl-CoA. Propanoyl-CoA + Oxygen <=> Propenoyl-CoA + Hydrogen peroxide (R12356, EC 1.3.3.6). Catalysed by acyl-CoA oxidase: CVT27_01605, CVT27_02700, CVT27_10290, CVT27_13315.
  3-Oxopropanoate => Acetyl-CoA. 3-Oxopropanoate + CoA + NAD+ <=> Acetyl-CoA + CO2 + NADH + H+ (R00705, EC 1.2.1.18, 1.2.1.27). Catalysed by malonate-semialdehyde dehydrogenase (acetylating) / methylmalonate-semialdehyde dehydrogenase: mmsA (CVT27_10040), mmsA (CVT27_28750).
  3-Oxopropanoate => Acetyl-CoA. 3-Oxopropanoate + CoA + NADP+ <=> Acetyl-CoA + CO2 + NADPH + H+ (R00706, EC 1.2.1.18). Catalysed by malonate-semialdehyde dehydrogenase (acetylating) / methylmalonate-semialdehyde dehydrogenase: mmsA.
  O-Acetyl-L-serine + Hydrogen sulfide => L-Cysteine. O-Acetyl-L-serine + Hydrogen sulfide <=> L-Cysteine + Acetate (R00897, EC 2.5.1.47). Catalysed by cysteine synthase: CVT27_02005.
  D-Ribose 5-phosphate <=> 5-Phospho-alpha-D-ribose 1-diphosphate. ATP + D-Ribose 5-phosphate <=> AMP + 5-Phospho-alpha-D-ribose 1-diphosphate (R01049, EC 2.7.6.1). Catalysed by ribose-phosphate pyrophosphokinase: CVT27_12310.
  2-Oxoglutarate <=> L-Glutamate. L-Glutamate + NADP+ + H2O <=> 2-Oxoglutarate + Ammonia + NADPH + H+ (R00248, EC 1.4.1.3). Catalysed by glutamate dehydrogenase (NAD(P)+): CVT27_15460.
  L-Glutamate => L-threo-3-Methylaspartate. L-threo-3-Methylaspartate <=> L-Glutamate (R00262, EC 5.4.99.1). Catalysed by methylaspartate mutase sigma subunit: CVT27_19870; methylaspartate mutase epsilon subunit: CVT27_19875.
  Pyruvate => Acetyl-CoA. Pyruvate + CoA + NAD+ <=> Acetyl-CoA + CO2 + NADH + H+ (R00209, EC 1.2.1.104). Catalysed by pyruvate dehydrogenase E1 component: aceE (CVT27_07585), aceE (CVT27_08605); dihydrolipoyl dehydrogenase: lpdA; pyruvate dehydrogenase E2 component (dihydrolipoyllysine-residue acetyltransferase): sucB (CVT27_07575).
  Butanoyl-CoA => Crotonoyl-CoA. Butanoyl-CoA + FAD <=> FADH2 + Crotonoyl-CoA (R01175, EC 1.3.3.6). Catalysed by acyl-CoA oxidase: CVT27_01605, CVT27_02700, CVT27_10290, CVT27_13315.
  Crotonoyl-CoA => Butanoyl-CoA. Butanoyl-CoA + NADP+ <=> Crotonoyl-CoA + NADPH + H+ (R09738, EC 1.3.1.86). Catalysed by crotonyl-CoA reductase: ccrA (CVT27_29040).
  (S)-3-Hydroxybutanoyl-CoA <=> Acetoacetyl-CoA. (S)-3-Hydroxybutanoyl-CoA + NADP+ <=> Acetoacetyl-CoA + NADPH + H+ (R01976, EC 1.1.1.157). Catalysed by 3-hydroxybutyryl-CoA dehydrogenase: CVT27_00845, CVT27_04540, CVT27_24015, CVT27_27835, CVT27_29060.
  2-Oxoglutarate => Succinyl-CoA. 2-Oxoglutarate + CoA + NAD+ <=> Succinyl-CoA + CO2 + NADH + H+ (R08549, EC 1.2.1.105). Catalysed by dihydrolipoyl dehydrogenase: lpdA; multifunctional 2-oxoglutarate metabolism enzyme: kgd.
  alpha-D-Glucose 6-phosphate <=> beta-D-Fructose 6-phosphate (R02740, EC 5.3.1.9). Catalysed by glucose-6-phosphate isomerase: CVT27_06300.
  L-Serine => Ammonia + Pyruvate. L-Serine <=> Pyruvate + Ammonia (R00220, EC 4.3.1.17, 4.3.1.19). Catalysed by L-serine dehydratase: CVT27_24670; threonine dehydratase: CVT27_21950.
  D-Gluconic acid => 6-Phospho-D-gluconate. ATP + D-Gluconic acid <=> ADP + 6-Phospho-D-gluconate (R01737, EC 2.7.1.12). Catalysed by gluconokinase: CVT27_05010.
  Formaldehyde => Formate. Formaldehyde + NAD+ + H2O <=> Formate + NADH + H+ (R00604, EC 1.2.1.46). Catalysed by glutathione-independent formaldehyde dehydrogenase: CVT27_01415.
  Formaldehyde => Formate. S-(Hydroxymethyl)glutathione + NAD+ <=> S-Formylglutathione + NADH + H+ (R06983, EC 1.1.1.284). Catalysed by S-(hydroxymethyl)glutathione dehydrogenase / alcohol dehydrogenase: CVT27_05150, CVT27_08220.

The pathway described above: Carbon metabolism - Streptomyces cavourensis
KEGG pathway scav01200
Class: Pathway map

Modules complete in this genome
  Serine biosynthesis, glycerate-3P => serine (M00020)
  Citrate cycle, first carbon oxidation, oxaloacetate => 2-oxoglutarate (M00010)
  Citrate cycle, second carbon oxidation, 2-oxoglutarate => oxaloacetate (M00011)
  Glyoxylate cycle (M00012)
  Glycolysis, core module involving three-carbon compounds (M00002)
  Pentose phosphate pathway (Pentose phosphate cycle) (M00004)
  PRPP biosynthesis, ribose-5P => PRPP (M00005)
  Pentose phosphate pathway, oxidative phase, glucose-6P => ribulose-5P (M00006)
  Glycolysis (Embden-Meyerhof pathway), glucose => pyruvate (M00001)
  Pentose phosphate pathway, non-oxidative phase, fructose-6P => ribose-5P (M00007)
  Citrate cycle (TCA cycle, Krebs cycle) (M00009)
  Propanoyl-CoA metabolism, propanoyl-CoA => succinyl-CoA (M00741)
  Glycine cleavage system (M00621)
  Phosphate acetyltransferase-acetate kinase pathway, acetyl-CoA => acetate (M00579)
  CAM (Crassulacean acid metabolism), dark (M00168)
  Pyruvate oxidation, pyruvate => acetyl-CoA (M00307)
  Methylcitrate cycle (M00982)
